A KEGG organism pathway
Organism: Mycoplasmopsis arginini (Prokaryotes > Bacteria > Mycoplasmatota > Mycoplasmopsis)
Projected from a reference pathway through KEGG orthologs, so not all of it need apply to this organism.

## Reactions
* dTMP => dTDP. ATP + dTMP <=> ADP + dTDP (R02094, EC 2.7.4.9). Catalysed by dTMP kinase: tmk (MARG145_0701).
* Inosine <=> Hypoxanthine. Inosine + Orthophosphate <=> Hypoxanthine + alpha-D-Ribose 1-phosphate (R01863, EC 2.4.2.1). Catalysed by purine-nucleoside phosphorylase: deoD (MARG145_0380).
* AMP <=> ADP. ATP + AMP <=> 2 ADP (R00127, EC 2.7.4.3). Catalysed by adenylate kinase: adk (MARG145_0175).
* GMP <=> GDP. ATP + GMP <=> ADP + GDP (R00332, EC 2.7.4.8). Catalysed by guanylate kinase: gmk (MARG145_0566).
* UMP <=> UDP. ATP + UMP <=> ADP + UDP (R00158, EC 2.7.4.22). Catalysed by uridylate kinase: pyrH (MARG145_0460).
* Guanosine <=> Guanine. Guanosine + Orthophosphate <=> Guanine + alpha-D-Ribose 1-phosphate (R02147, EC 2.4.2.1). Catalysed by purine-nucleoside phosphorylase: deoD.
* Adenine <=> AMP. AMP + Diphosphate <=> Adenine + 5-Phospho-alpha-D-ribose 1-diphosphate (R00190, EC 2.4.2.7). Catalysed by adenine phosphoribosyltransferase: apt (MARG145_0421).
* Hypoxanthine => IMP. IMP + Diphosphate <=> Hypoxanthine + 5-Phospho-alpha-D-ribose 1-diphosphate (R01132, EC 2.4.2.8). Catalysed by hypoxanthine phosphoribosyltransferase: hpt (MARG145_0083).
* Deoxyguanosine <=> Guanine. Deoxyguanosine + Orthophosphate <=> Guanine + 2-Deoxy-D-ribose 1-phosphate (R01969, EC 2.4.2.1). Catalysed by purine-nucleoside phosphorylase: deoD.
* Guanine => GMP. GMP + Diphosphate <=> Guanine + 5-Phospho-alpha-D-ribose 1-diphosphate (R01229, EC 2.4.2.8). Catalysed by hypoxanthine phosphoribosyltransferase: hpt.
* dGMP <=> dGDP. ATP + dGMP <=> ADP + dGDP (R02090, EC 2.7.4.8). Catalysed by guanylate kinase: gmk.
* Uracil => UMP. UMP + Diphosphate <=> Uracil + 5-Phospho-alpha-D-ribose 1-diphosphate (R00966, EC 2.4.2.9). Catalysed by uracil phosphoribosyltransferase: upp (MARG145_0384).
* Uridine <=> Uracil. Uridine + Orthophosphate <=> Uracil + alpha-D-Ribose 1-phosphate (R01876, EC 2.4.2.2). Catalysed by pyrimidine-nucleoside phosphorylase: deoA (MARG145_0381).
* CMP <=> CDP. ATP + CMP <=> ADP + CDP (R00512, EC 2.7.4.25). Catalysed by CMP/dCMP kinase: cmk (MARG145_0031).
* Cytidine => Uridine. Cytidine + H2O <=> Uridine + Ammonia (R01878, EC 3.5.4.5). Catalysed by cytidine deaminase: cdd (MARG145_0005).
* Cytidine <=> Cytosine. Cytidine + Orthophosphate <=> Cytosine + alpha-D-Ribose 1-phosphate (R02296, EC 2.4.2.2). Catalysed by pyrimidine-nucleoside phosphorylase: deoA.
* dCMP => dUMP. dCMP + H2O <=> dUMP + Ammonia (R01663, EC 3.5.4.12). Catalysed by dCMP deaminase: comEB (MARG145_0159).
* dUMP => dUDP. ATP + dUMP <=> ADP + dUDP (R02098, EC 2.7.4.9). Catalysed by dTMP kinase: tmk.
* Deoxyuridine => dUMP. ATP + Deoxyuridine <=> ADP + dUMP (R02099, EC 2.7.1.21). Catalysed by thymidine kinase: tdk (MARG145_0744).
* dCMP <=> dCDP. ATP + dCMP <=> ADP + dCDP (R01665, EC 2.7.4.25). Catalysed by CMP/dCMP kinase: cmk.
* Deoxycytidine => Deoxyuridine. Deoxycytidine + H2O <=> Deoxyuridine + Ammonia (R02485, EC 3.5.4.5). Catalysed by cytidine deaminase: cdd.
* Thymidine => dTMP. ATP + Thymidine <=> ADP + dTMP (R01567, EC 2.7.1.21). Catalysed by thymidine kinase: tdk.
* Thymidine <=> Thymine. Thymidine + Orthophosphate <=> Thymine + 2-Deoxy-D-ribose 1-phosphate (R01570, EC 2.4.2.2). Catalysed by pyrimidine-nucleoside phosphorylase: deoA.
* Adenosine <=> Adenine. Adenosine + Orthophosphate <=> Adenine + alpha-D-Ribose 1-phosphate (R01561, EC 2.4.2.1). Catalysed by purine-nucleoside phosphorylase: deoD.
* Xanthine => Xanthosine 5'-phosphate. Xanthosine 5'-phosphate + Diphosphate <=> Xanthine + 5-Phospho-alpha-D-ribose 1-diphosphate (R02142, EC 2.4.2.8). Catalysed by hypoxanthine phosphoribosyltransferase: hpt.
* Xanthosine <=> Xanthine. Xanthosine + Orthophosphate <=> Xanthine + alpha-D-Ribose 1-phosphate (R02297, EC 2.4.2.1). Catalysed by purine-nucleoside phosphorylase: deoD.
* Deoxyinosine <=> Hypoxanthine. Deoxyinosine + Orthophosphate <=> Hypoxanthine + 2-Deoxy-D-ribose 1-phosphate (R02748, EC 2.4.2.1). Catalysed by purine-nucleoside phosphorylase: deoD.
* dAMP <=> dADP. ATP + dAMP <=> ADP + dADP (R01547, EC 2.7.4.3). Catalysed by adenylate kinase: adk.
* Deoxyadenosine <=> Adenine. Deoxyadenosine + Orthophosphate <=> Adenine + 2-Deoxy-D-ribose 1-phosphate (R02557, EC 2.4.2.1). Catalysed by purine-nucleoside phosphorylase: deoD.

The pathway described above: Nucleotide metabolism - Mycoplasmopsis arginini
KEGG pathway marg01232
Class: Pathway map
